One subsystem of 45979.5 (emmamglass/ProbioticsAndWomensHealth), a genome-scale metabolic model of Nocardia pseudobrasiliensis: 33 reactions and 45 genes.
The model file names no subsystems; reactions are grouped by the subsystem or pathway that their identifiers have in BiGG, VMH, KEGG or MetaCyc, so a group may be only a fragment of its pathway.
Identifiers like rop:ROP_30000 are KEGG genes, often of other species, which seem to stand in for this genome's matching genes.

1. 3-Mercaptopyruvate:cyanide sulfurtransferase, EC 2.8.1.2
   Mercaptopyruvate + Sulfite ⇌ Pyruvate + H2S2O3  (cytosol)
   Genes: rop:ROP_30000 or ntp:CRH09_06740 or ntp:CRH09_06540 or nod:FOH10_28045

2. L-Cystine L-Cysteine-Lyase (Deaminating), EC 4.4.1.1, 4.4.1.8
   L-Cystine + H2O ⇌ Thiocysteine + NH3 + Pyruvate  (cytosol)
   Genes: fpe:Ferpe_0257

3. O3-Acetyl-L-serine acetate-lyase (adding hydrogen sulfide), EC 2.5.1.47, 2.5.1.48
   H2S2O3 + O-Acetyl-L-serine ⇌ S-sulfocysteine + Acetate + H+  (cytosol)
   Genes: nbr:O3I_019890 or mbac:BN1209_0654

4. 5-(Methylthio)-2,3-Dioxopentyl-Phosphate Phosphohydrolase (Isomerizing), EC 3.1.3.77
   2,3-diketo5-methylthio-1-phosphopentane + H2O → 1,2-dihydroxy-3-keto-5-methylthiopentene + Phosphate  (cytosol)
   Genes: ntp:CRH09_18165

5. 1,2-Dihydroxy-5-(Methylthio)Pent-1-En-3-One:Oxygen Oxidoreductase, EC 1.13.11.54
   O2 + 1,2-dihydroxy-3-keto-5-methylthiopentene → Formate + 2 H+ + 4-methylthio 2-oxobutyrate  (cytosol)
   Genes: ntp:CRH09_18160

6. 5-Methylthio-5-deoxy-D-ribose-1-phosphate ketol-isomerase, EC 5.3.1.23
   methylthioribose-1-phosphate ⇌ methylthioribulose-1-phosphate  (cytosol)
   Genes: ntp:CRH09_18155

7. Serine Acetyltransferase, EC 2.3.1.30
   Acetyl-CoA + L-Serine ⇌ O-Acetyl-L-serine + CoA  (cytosol)
   Genes: mem:Memar_0453 or frn:F1C15_12585

8. Cysteine Synthase, EC 2.5.1.47, 2.5.1.65
   H2S + O-Acetyl-L-serine → Acetate + L-Cysteine  (cytosol)
   Genes: pfla:Pflav_073950 or nno:NONO_c69940 or ntp:CRH09_02250

9. O-Acetyl-L-Homoserine Succinate-Lyase (Adding Cysteine), EC 2.5.1.48
   O-Acetyl-L-homoserine + L-Cysteine → Acetate + H+ + Cystathionine  (cytosol)
   Genes: nno:NONO_c65670

10. O-Succinylhomoserine (Thiol)-Lyase, EC 2.5.1.48, 4.2.99.9
   L-Cysteine + O-Succinyl-L-homoserine → (2R)-2-azaniumyl-4-{[(2R)-2-azaniumyl-2-carboxylatoethyl]sulfanyl}butanoate + Succinate + H+  (cytosol)
   Genes: nno:NONO_c65670

11. Beta-cystathionase, EC 4.4.1.8
   H2O + (2R)-2-azaniumyl-4-{[(2R)-2-azaniumyl-2-carboxylatoethyl]sulfanyl}butanoate → NH3 + Pyruvate + Homocysteine  (cytosol)
   Genes: fpe:Ferpe_0257

12. 5-Methyltetrahydropteroyltriglutamate---Homocysteine S-Methyltransferase, EC 2.1.1.14
   Homocysteine + 5-Methyltetrahydropteroyltri-L-glutamate → Tetrahydropteroyltri-L-glutamate + L-Methionine  (cytosol)
   Genes: gry:D7I44_01340 or ntp:CRH09_28245 or ntp:CRH09_37240

13. 5-Methyltetrahydrofolate:L-homocysteine S-methyltransferase, EC 2.1.1.13
   Homocysteine + 5-Methyltetrahydrofolate ⇌ L-Methionine + Tetrahydrofolate  (cytosol)
   Genes: meg:DKB62_00195 or nod:FOH10_12180

14. Methionine Adenosyltransferase, EC 2.5.1.6
   H2O + ATP + L-Methionine → Phosphate + PPi + S-Adenosyl-L-methionine + H+  (cytosol)
   Genes: nfa:NFA_36130 or nno:NONO_c45120

15. DNA (cytosine-5-)-methyltransferase, EC 2.1.1.37
   DNA cytosine + S-Adenosyl-L-methionine ⇌ DNA 5-methylcytosine + S-Adenosyl-homocysteine + H+  (cytosol)
   Genes: ank:AnaeK_3948 or ntp:CRH09_01090 or azi:AzCIB_0130 or amij:EQM06_00700

16. ADENOSYLHOMOCYSTEINASE-RXN, EC 3.3.1.1
   H2O + S-Adenosyl-homocysteine ⇌ Homocysteine + Adenosine  (cytosol)
   Genes: ncn:BZZ01_13940 or osp:Odosp_1429 or ntp:CRH09_32585

17. S-Adenosyl-L-homocysteine homocysteinylribohydrolase, EC 3.2.2.9
   H2O + S-Adenosyl-homocysteine ⇌ S-Ribosylhomocysteine + Adenine  (cytosol)
   Genes: bagr:BA6348_10110

18. S-Methyl-5'-Thioadenosine:Phosphate S-Methyl-5-Thio-Alpha-D-Ribosyl-Transferase, EC 2.4.2.28
   methylthioribose-1-phosphate + Adenine → 5-Methylthioadenosine + Phosphate  (cytosol)
   Genes: thef:E1B22_09150 or thep:DYI95_005460 or ntp:CRH09_05655 or tmr:Tmar_1098

19. Putrescine Aminopropyltransferase, EC 2.5.1.16
   Putrescine + S-Adenosylmethioninamine ⇌ H+ + 5-Methylthioadenosine + Spermidine  (cytosol)
   Genes: ifl:C1H71_08470 or nod:FOH10_19080

20. S-Adenosylmethioninamine:Spermidine 3-Aminopropyltransferase, EC 2.5.1.16, 2.5.1.22
   Spermine + H+ + 5-Methylthioadenosine ⇌ Spermidine + S-Adenosylmethioninamine  (cytosol)
   Genes: ifl:C1H71_08470 or nod:FOH10_19080

21. 5'-methylthioadenosine nucleosidase, EC 3.2.2.16, 3.2.2.9
   H2O + 5-Methylthioadenosine ⇌ 5-Methylthio-D-ribose + Adenine  (cytosol)
   Genes: bagr:BA6348_10110

22. Adenosylmethionine Decarboxylase, EC 4.1.1.50
   S-Adenosyl-L-methionine + H+ → S-Adenosylmethioninamine + CO2  (cytosol)
   Genes: mcg:GL4_0663

23. L-Cysteine Hydrogen-Sulfide-Lyase (Deaminating; Pyruvate-Forming), EC 4.1.99.1, 4.4.1.1, 4.4.1.28
   H2O + L-Cysteine → NH3 + Pyruvate + H+ + H2S  (cytosol)
   Genes: fpe:Ferpe_0257

24. O-Acetyl-L-Homoserine:Hydrogen Sulfide S-(3-Amino-3-Carboxypropyl)Transferase, EC 2.5.1.49, 4.2.99.10
   H2S + O-Acetyl-L-homoserine → Acetate + Homocysteine  (cytosol)
   Genes: nno:NONO_c32400

25. Cysteine Dioxygenase, EC 1.13.11.20
   O2 + L-Cysteine ⇌ H+ + 3-Sulfinoalanine  (cytosol)
   Genes: mfu:LILAB_04065 or pbor:BSF38_01713

26. 3-Sulfino-L-Alanine:2-Oxoglutarate Aminotransferase, EC 2.6.1.1
   2-Oxoglutarate + 3-Sulfinoalanine ⇌ 3-Sulfinopyruvate + L-Glutamate  (cytosol)
   Genes: thep:DYI95_001560

27. L-Cysteate:2-oxoglutarate aminotransferase, EC 2.6.1.1
   2-Oxoglutarate + L-Cysteate ⇌ L-Glutamate + 3-Sulfopyruvate  (cytosol)
   Genes: thep:DYI95_001560

28. CGT, EC 2.6.1.1, 2.6.1.3
   L-Glutamate + Mercaptopyruvate ⇌ 2-Oxoglutarate + L-Cysteine  (cytosol)
   Genes: thep:DYI95_001560

29. (R)-2-hydroxyacid:NAD+ oxidoreductase, EC 1.1.1.272, 1.1.1.337
   (2R)-3-Sulfolactate + NAD ⇌ 3-Sulfopyruvate + NADH + H+  (cytosol)
   Genes: ntp:CRH09_22675

30. Homoserine O-Succinyltransferase, EC 2.3.1.46
   Succinyl-CoA + L-Homoserine → CoA + O-Succinyl-L-homoserine  (cytosol)
   Genes: ntp:CRH09_06115

31. METBALT-RXN, EC 2.5.1.48, 4.3.1.-
   O-Succinyl-L-homoserine + H2O → NH3 + Succinate + H+ + 2-Oxobutyrate  (cytosol)
   Genes: nno:NONO_c65670

32. Acetyl-CoA:L-homoserine O-acetyltransferase, EC 2.3.1.31
   Acetyl-CoA + L-Homoserine → CoA + O-Acetyl-L-homoserine  (cytosol)
   Genes: ntp:CRH09_06115

33. L-Serine hydro-lyase (deaminating), EC 4.3.1.17
   L-Serine ⇌ Dehydroalanine + H2O  (cytosol)
   Genes: amyy:YIM_10615

Subsystem: Cysteine and methionine metabolism